Pyruvate metabolism in Acinetobacter soli
Subsystem of KBase model GCF_001953195.1, a genome-scale metabolic model of Acinetobacter soli. It holds 11 reactions and 10 genes.
The model file names no subsystems; reactions are grouped by the subsystem or pathway that their identifiers have in BiGG, VMH, KEGG or MetaCyc, so a group may be only a fragment of its pathway.

reaction | equation | compartment | EC | gene rule | PMID
rxn00145_c0: (S)-Lactate:ferricytochrome-c 2-oxidoreductase | 2 Cytochrome c3+ + L-Lactate <-> Pyruvate + 2 H+ + 2 Cytochrome c2+ | cytosol | 1.1.2.3 | BEN76_RS13700 | -
rxn00146_c0: (R)-Lactate:ferricytochrome-c 2-oxidoreductase | 2 Cytochrome c3+ + D-Lactate <-> Pyruvate + 2 H+ + 2 Cytochrome c2+ | cytosol | 1.1.2.4 | BEN76_RS13705 | -
rxn00147_c0: ATP:pyruvate,water phosphotransferase | H2O + ATP + Pyruvate -> Phosphate + AMP + Phosphoenolpyruvate + 3 H+ | cytosol | 2.7.9.2 | BEN76_RS02515 | -
rxn00251_c0: phosphate:oxaloacetate carboxy-lyase (adding phosphate;phosphoenolpyruvate-forming) | Phosphate + Oxaloacetate + H+ <-> H2O + CO2 + Phosphoenolpyruvate | cytosol | 4.1.1.31 | BEN76_RS12985 | -
rxn00500_c0: (R)-Lactate:NAD+ oxidoreductase | NAD + D-Lactate <-> NADH + Pyruvate + H+ | cytosol | 1.1.1.28 | BEN76_RS13705 | -
rxn01274_c0: (R)-S-Lactoylglutathione hydrolase | H2O + (R)-S-Lactoylglutathione -> GSH + H+ + D-Lactate | cytosol | 3.1.2.6 | BEN76_RS02370 | -
rxn01834_c0: (R)-S-Lactoylglutathione methylglyoxal-lyase (isomerizing) | (R)-S-Lactoylglutathione <-> GSH + 2-Oxopropanal | cytosol | 4.4.1.5 | BEN76_RS03770 | -
rxn00330_c0: acetyl-CoA:glyoxylate C-acetyltransferase (thioester-hydrolysing, carboxymethyl-forming) | H2O + Acetyl-CoA + Glyoxalate -> CoA + H+ + L-Malate | cytosol | 2.3.3.9, 4.1.3.2 | BEN76_RS02900 | -
rxn00935_c0: (S)-Malate:(acceptor) oxidoreductase | FAD + H+ + L-Malate <-> Oxaloacetate + FADH2 | cytosol | 1.1.5.4 | BEN76_RS08600 | -
rxn00159_c0: (S)-malate:NAD+ oxidoreductase (decarboxylating) | NAD + L-Malate -> NADH + CO2 + Pyruvate | cytosol | 1.1.1.38, 1.1.1.39 | BEN76_RS13875 | -
rxn00161_c0: (S)-Malate:NADP+ oxidoreductase(oxaloacetate-decarboxylating) | NADP + L-Malate -> NADPH + CO2 + Pyruvate | cytosol | 1.1.1.40 | BEN76_RS03415 | -